One subsystem of AGORA2 Veillonella sp HPA0037, a genome-scale metabolic model of Veillonella sp HPA0037, version 2.01: 5 reactions and 4 genes.

1. L,L-diaminopimelate aminotransferase, EC 2.6.1.83
   LL-2,6-Diaminoheptanedioate + 2-Oxoglutarate ⇌ L-glutamate + H2O + H+ + 2,3,4,5-Tetrahydrodipicolinate  (cytosol)
   Genes: HMPREF1477_RS04685

2. diaminopimelate epimerase, EC 5.1.1.7
   LL-2,6-Diaminoheptanedioate ⇌ meso-2,6-Diaminoheptanedioate  (cytosol)
   Genes: HMPREF1477_RS07650

3. diaminopimelate decarboxylase, EC 4.1.1.20
   meso-2,6-Diaminoheptanedioate + H+ → CO2 + L-lysine  (cytosol)
   Genes: HMPREF1477_RS02170

4. lysine decarboxylase, EC 4.1.1.18
   H+ + L-lysine → 1,5-Diaminopentane + CO2  (cytosol)
   Genes: HMPREF1477_RS00055

5. L-2-Amino-6-oxopimelate conversion to 2,3,4,5-Tetrahydrodipicolinate (spontaneous)
   L-2-Amino-6-oxopimelate → H2O + H+ + 2,3,4,5-Tetrahydrodipicolinate  (cytosol)

Genes: HMPREF1477_RS04685, HMPREF1477_RS02170, HMPREF1477_RS07650, HMPREF1477_RS00055

Subsystem: Lysine metabolism